One subsystem of Phycisphaera-mikurensis (paromita98/RECONSTRUCTION-OF-GENOME-SCALE-METABOLIC-MODEL), a genome-scale metabolic model of Phycisphaera mikurensis: 4 reactions and 1 gene.

1. chorismate pyruvate-lyase (amino-accepting; anthranilate-forming), EC 4.1.3.27
   NH3 + Chorismate => Pyruvate + H+ + H2O + Anthranilate  (cytosol)
   Genes: NC_017080_1_312429_310933

2. Anthranilate:CoA ligase (AMP-forming), EC 6.2.1.32
   ATP + CoA + Anthranilate => AMP + PPi + Anthranilyl-CoA  (cytosol)

3. Chorismate pyruvate-lyase (amino-accepting), EC 4.1.3.27
   L-Glutamine + Chorismate => Pyruvate + H+ + L-Glutamate + Anthranilate  (cytosol)
   Genes: NC_017080_1_312429_310933

4. N-Methylanthranilate:CoA ligase (AMP-forming), EC 6.2.1.32
   ATP + CoA + N-Methylanthranilate => AMP + PPi + N-Methylanthraniloyl-CoA  (cytosol)

Subsystem: 4-hydroxy-2(1H)-quinolone biosynthesis